One subsystem of Path2Models BMID000000140449, a genome-scale metabolic model of Salmonella choleraesuis (strain SC-B67): 4 reactions and 5 genes.
The model assigns no subsystems; reactions are grouped by the KEGG pathway of their KEGG reaction, so a group may be only a fragment of its pathway. Arrows are two-way because the pipeline did not curate directions.

1. acetaldehyde:NAD+ oxidoreductase (CoA-acetylating), EC 1.2.1.10
   H(+) + NADH(2-) + acetyl-CoA(4-) <=> CoA + acetaldehyde + NAD(+)  (intracellular)
   Genes: SC1744 or SC2459 or MetaCyc_GH9O_1491_MONOMER

2. propanal:NAD+ oxidoreductase (CoA-acylating), EC 1.2.1.10, 1.2.1.27
   H(+) + NADH(2-) + propionyl-CoA(4-) <=> CoA + NAD(+) + propanal  (intracellular)
   Genes: SC2059

3. R05298, EC 4.1.3.-, 4.1.3.39
   pyruvate + propanal <=> 4-hydroxy-2-oxohexanoate  (intracellular)

4. R05297, EC 4.2.1.132, 4.2.1.80
   2-Hydroxy-cis-hex-2,4-dienoate + H2O <=> 4-hydroxy-2-oxohexanoate  (intracellular)
   Genes: MetaCyc_GH9O_2444_MONOMER

Subsystem: Xylene degradation